Cardiolipin Biosynthesis CL(i-12:0/i-17:0/i-19:0/a-21:0) (SMP0052915, PW053823)

Organism: Homo sapiens
Category: Disease

Description:
Cardiolipin (CL) is an important component of the inner mitochondrial membrane where it constitutes about 20% of the total lipid composition. It is essential for the optimal function of numerous enzymes that are involved in mitochondrial energy metabolism. (Wikipedia) Cardiolipin biosynthesis occurs mainly in the mitochondria, but there also exists an alternative synthesis route for CDP-diacylglycerol that takes place in the endoplasmic reticulum. This second route may supplement this pathway. All membrane-localized enzymes are coloured dark green in the image. First, dihydroxyacetone phosphate (or glycerone phosphate) from glycolysis is used by the cytosolic enzyme glycerol-3-phosphate dehydrogenase [NAD(+)] to synthesize sn-glycerol 3-phosphate. Second, the mitochondrial outer membrane enzyme glycerol-3-phosphate acyltransferase esterifies an acyl-group to the sn-1 position of sn-glycerol 3-phosphate to form 1-acyl-sn-glycerol 3-phosphate (lysophosphatidic acid or LPA). Third, the enzyme 1-acyl-sn-glycerol-3-phosphate acyltransferase converts LPA into phosphatidic acid (PA or 1,2-diacyl-sn-glycerol 3-phosphate) by esterifying an acyl-group to the sn-2 position of the glycerol backbone. PA is then transferred to the inner mitochondrial membrane to continue cardiolipin synthesis. Fourth, magnesium-dependent phosphatidate cytidylyltransferase catalyzes the conversion of PA into CDP-diacylglycerol. Fifth, CDP-diacylglycerol--glycerol-3-phosphate 3-phosphatidyltransferase synthesizes phosphatidylglycerophosphate (PGP). Sixth, phosphatidylglycerophosphatase and protein-tyrosine phosphatase dephosphorylates PGP to form phosphatidylglycerol (PG). Last, cardiolipin synthase catalyzes the synthesis of cardiolipin by transferring a phosphatidyl group from a second CDP-diacylglycerol to PG. It requires a divalent metal cation cofactor. Newly synthesized cardiolipins undergo remodeling, a process carried out by the enzyme tafazzin. A mutated tafazzin gene disrupts this post-synthetic remodeling and causes Barth syndrome (BTHS), an X-linked human disease (PMID: 16973164). BTHS patients seem to lack acyl specificity and consequently, many potential cardiolipin species can exist (PMID: 16226238).

Reactions and transport:
1. NADH + Dihydroxyacetone phosphate + Hydrogen Ion => NAD + Glycerol 3-phosphate; catalyst: Glycerol-3-phosphate dehydrogenase [NAD(+)], cytoplasmic (GPD1)
2. Isododecanoyl-CoA + Glycerol 3-phosphate => Coenzyme A + LPA(i-12:0/0:0); catalyst: Glycerol-3-phosphate acyltransferase 1, mitochondrial (GPAM)
3. LPA(i-12:0/0:0) + Isoheptadecanoyl-CoA => Coenzyme A + PA(i-12:0/i-17:0); catalyst: 1-acyl-sn-glycerol-3-phosphate acyltransferase epsilon (AGPAT5)
4. Cytidine triphosphate + PA(i-12:0/i-17:0) => CDP-DG(i-12:0/i-17:0) + Pyrophosphate; catalyst: Phosphatidate cytidylyltransferase 2 (CDS2); EC 2.7.7.41
5. CDP-DG(i-12:0/i-17:0) + Glycerol 3-phosphate => Cytidine monophosphate + PGP(i-12:0/i-17:0); catalyst: CDP-diacylglycerol--glycerol-3-phosphate 3-phosphatidyltransferase, mitochondrial (PGS1); EC 2.7.8.5
6. PGP(i-12:0/i-17:0) + Water => PG(i-12:0/i-17:0) + Phosphate; catalyst: Phosphatidylglycerophosphatase and protein-tyrosine phosphatase 1 (PTPMT1)
7. PG(i-12:0/i-17:0) + CDP-DG(i-19:0/a-21:0) => Cytidine monophosphate + CL(i-12:0/i-17:0/i-19:0/a-21:0); catalyst: Cardiolipin synthase (CRLS1)

Linked pathways:
Glycolysis via Dihydroxyacetone phosphate

Proteins:
Phosphatidate cytidylyltransferase 2 (CDS2, O95674); Cardiolipin synthase (CRLS1, Q9UJA2); CDP-diacylglycerol--glycerol-3-phosphate 3-phosphatidyltransferase, mitochondrial (PGS1, Q32NB8); Glycerol-3-phosphate acyltransferase 1, mitochondrial (GPAM, Q9HCL2); Glycerol-3-phosphate dehydrogenase [NAD(+)], cytoplasmic (GPD1, P21695); Phosphatidylglycerophosphatase and protein-tyrosine phosphatase 1 (PTPMT1, Q8WUK0); 1-acyl-sn-glycerol-3-phosphate acyltransferase epsilon (AGPAT5, Q9NUQ2)

Metabolites:
CDP-DG(i-12:0/i-17:0); CDP-DG(i-19:0/a-21:0); CL(i-12:0/i-17:0/i-19:0/a-21:0); Coenzyme A; Cytidine monophosphate; Cytidine triphosphate; Dihydroxyacetone phosphate; Glycerol 3-phosphate; Hydrogen Ion; Isododecanoyl-CoA; Isoheptadecanoyl-CoA; LPA(i-12:0/0:0); NAD; NADH; PA(i-12:0/i-17:0); PG(i-12:0/i-17:0); PGP(i-12:0/i-17:0); Phosphate; Pyrophosphate; Water

References:
PMID 16678169, PMID 21173190, PMID 22409430, PMID 18238778, PMID 16460752, PMID 24549054, PMID 7772607, PMID 14702039, PMID 17974005